Glycerophospholipid metabolism in an organism or community that the file does not name
Subsystem of SRR9274610.asm1 (Gibbons-Lab/2021_microbiome_course_data), a genome-scale metabolic model of an organism or community that the file does not name. It holds 110 reactions and 20 genes.
The model file names no subsystems; reactions are grouped by the subsystem or pathway that their identifiers have in BiGG, VMH, KEGG or MetaCyc, so a group may be only a fragment of its pathway.

1. 2-acyl-glycerophospho-ethanolamine acyltransferase (n-C14:0) (2AGPEAT140)
   2-Acyl-sn-glycero-3-phosphoethanolamine (n-C14:0) + ATP + Tetradecanoate (n-C14:0) => AMP + Phosphatidylethanolamine (ditetradecanoyl, n-C14:0) + Diphosphate  (cytosol)
   Genes: k141_125_204 or k141_60_17
   MetaNetX MNXR94758

2. 2-acyl-glycerophospho-ethanolamine acyltransferase (n-C16:0) (2AGPEAT160), EC 2.3.1.40
   2-Acyl-sn-glycero-3-phosphoethanolamine (n-C16:0) + ATP + Hexadecanoate (n-C16:0) => AMP + Phosphatidylethanolamine (dihexadecanoyl, n-C16:0) + Diphosphate  (cytosol)
   Genes: k141_125_204 or k141_60_17
   MetaNetX MNXR94760

3. 2-acyl-glycerophospho-ethanolamine acyltransferase (n-C18:0) (2AGPEAT180), EC 2.3.1.40
   2-Acyl-sn-glycero-3-phosphoethanolamine (n-C18:0) + ATP + Octadecanoate (n-C18:0) => AMP + Phosphatidylethanolamine (dioctadecanoyl, n-C18:0) + Diphosphate  (cytosol)
   Genes: k141_125_204 or k141_60_17
   MetaNetX MNXR94762

4. 2-acyl-glycerophospho-ethanolamine acyltransferase (n-C18:1) (2AGPEAT181)
   2-Acyl-sn-glycero-3-phosphoethanolamine (n-C18:1) + ATP + Octadecenoate (n-C18:1) => AMP + Phosphatidylethanolamine (dioctadec-11-enoyl, n-C18:1) + Diphosphate  (cytosol)
   Genes: k141_125_204 or k141_60_17
   MetaNetX MNXR94763

5. 2-acyl-glycerophospho-glycerol acyltransferase (n-C18:1) (2AGPGAT181)
   2-Acyl-sn-glycero-3-phosphoglycerol (n-C18:1) + ATP + Octadecenoate (n-C18:1) => AMP + Phosphatidylglycerol (dioctadec-11-enoyl, n-C18:1) + Diphosphate  (cytosol)
   Genes: k141_125_204 or k141_60_17
   MetaNetX MNXR94777

6. Acyl-(acyl carrier protein):phosphate acyltransferase (C12:0) (ACPPAT120)
   Dodecanoyl-ACP (n-C12:0ACP) + H+ + Phosphate => Acyl carrier protein + Dodecanoly-phosphate (n-C12:0)  (cytosol)
   Genes: k141_104_158
   MetaNetX MNXR95395

7. Acylphosphatase (C12:0) (APH120)
   Dodecanoly-phosphate (n-C12:0) + H2O => Dodecanoate (n-C12:0) + 2 H+ + Phosphate  (cytosol)
   MetaNetX MNXR95876

8. 2-acyl-glycerophospho-ethanolamine acyltransferase (n-C12:0) (2AGPEAT120)
   2-Acyl-sn-glycero-3-phosphoethanolamine (n-C12:0) + ATP + Dodecanoate (n-C12:0) => AMP + Phosphatidylethanolamine (didodecanoyl, n-C12:0) + Diphosphate  (cytosol)
   Genes: k141_125_204 or k141_60_17
   MetaNetX MNXR94757

9. 2-acyl-glycerophospho-glycerol acyltransferase (n-C12:0) (2AGPGAT120)
   2-Acyl-sn-glycero-3-phosphoglycerol (n-C12:0) + ATP + Dodecanoate (n-C12:0) => AMP + Phosphatidylglycerol (didodecanoyl, n-C12:0) + Diphosphate  (cytosol)
   Genes: k141_125_204 or k141_60_17
   MetaNetX MNXR94771

10. Acyl-(acyl carrier protein):phosphate acyltransferase (C14:1) (ACPPAT141)
   H+ + Phosphate + Cis-tetradec-7-enoyl-[acyl-carrier protein] (n-C14:1) => Acyl carrier protein + Tetradecanoyl-phosphate (n-C14:1)  (cytosol)
   Genes: k141_104_158
   MetaNetX MNXR95397

11. Acylphosphatase (C14:1) (APH141)
   H2O + Tetradecanoyl-phosphate (n-C14:1) => 2 H+ + Phosphate + Tetradecenoate (n-C14:1)  (cytosol)
   MetaNetX MNXR95878

12. 2-acyl-glycerophospho-ethanolamine acyltransferase (n-C14:1) (2AGPEAT141)
   2-Acyl-sn-glycero-3-phosphoethanolamine (n-C14:1) + ATP + Tetradecenoate (n-C14:1) => AMP + Phosphatidylethanolamine (ditetradec-7-enoyl, n-C14:1) + Diphosphate  (cytosol)
   Genes: k141_125_204 or k141_60_17
   MetaNetX MNXR94759

13. 2-acyl-glycerophospho-glycerol acyltransferase (n-C14:1) (2AGPGAT141)
   2-Acyl-sn-glycero-3-phosphoglycerol (n-C14:1) + ATP + Tetradecenoate (n-C14:1) => AMP + Phosphatidylglycerol (ditetradec-7-enoyl, n-C14:1) + Diphosphate  (cytosol)
   Genes: k141_125_204 or k141_60_17
   MetaNetX MNXR94773

14. Acyl-(acyl carrier protein):phosphate acyltransferase (C16:1) (ACPPAT161)
   H+ + Cis-hexadec-9-enoyl-[acyl-carrier protein] (n-C16:1) + Phosphate => Acyl carrier protein + Hexadecanoyl-phosphate (n-C16:1)  (cytosol)
   Genes: k141_104_158
   MetaNetX MNXR95399

15. Acylphosphatase (C16:1) (APH161)
   H2O + Hexadecanoyl-phosphate (n-C16:1) => 2 H+ + Hexadecenoate (n-C16:1) + Phosphate  (cytosol)
   MetaNetX MNXR95880

16. 2-acyl-glycerophospho-ethanolamine acyltransferase (n-C16:1) (2AGPEAT161)
   2-Acyl-sn-glycero-3-phosphoethanolamine (n-C16:1) + ATP + Hexadecenoate (n-C16:1) => AMP + Phosphatidylethanolamine (dihexadec-9enoyl, n-C16:1) + Diphosphate  (cytosol)
   Genes: k141_125_204 or k141_60_17
   MetaNetX MNXR94761

17. 2-acyl-glycerophospho-glycerol acyltransferase (n-C16:1) (2AGPGAT161)
   2-Acyl-sn-glycero-3-phosphoglycerol (n-C16:1) + ATP + Hexadecenoate (n-C16:1) => AMP + Phosphatidylglycerol (dihexadec-9-enoyl, n-C16:1) + Diphosphate  (cytosol)
   Genes: k141_125_204 or k141_60_17
   MetaNetX MNXR94775

18. Glycerol 3 phosphate dehydrogenase  NAD (G3PD1ir), EC 1.1.1.8, 1.1.1.94
   Dihydroxyacetone phosphate + H+ + NADH <=> Glycerol 3-phosphate + NAD+  (cytosol)
   Genes: k141_88_16
   Rhea 11092, 11093; KEGG R00842; MetaNetX MNXR99876

19. Glycerol-3-phosphate acyltransferase (C12:0) (G3PAT120), EC 2.3.1.15
   Dodecanoyl-ACP (n-C12:0ACP) + Glycerol 3-phosphate => 1-dodecanoyl-sn-glycerol 3-phosphate + Acyl carrier protein  (cytosol)
   Genes: k141_104_158
   MetaNetX MNXR99854

20. 1-tetradecanoyl-sn-glycerol 3-phosphate O-acyltransferase (n-C12:0) (AGPAT120), EC 2.3.1.51
   1-dodecanoyl-sn-glycerol 3-phosphate + Dodecanoyl-ACP (n-C12:0ACP) => Acyl carrier protein + 1,2-didodecanoyl-sn-glycerol 3-phosphate  (cytosol)
   Genes: k141_176_3 or k141_51_208
   MetaNetX MNXR95558

21. CDP-diacylglycerol synthetase (n-C12:0) (DASYN120), EC 2.7.7.41
   CTP + H+ + 1,2-didodecanoyl-sn-glycerol 3-phosphate => CDP-1,2-didodecanoylglycerol + Diphosphate  (cytosol)
   Genes: k141_176_4 or k141_32_34
   MetaNetX MNXR97154

22. Phosphatidylglycerol synthase (n-C12:0) (PGSA120), EC 2.7.8.5
   CDP-1,2-didodecanoylglycerol + Glycerol 3-phosphate => CMP + H+ + Phosphatidylglycerophosphate (didodecanoyl, n-C12:0)  (cytosol)
   MetaNetX MNXR102589

23. Phosphatidylglycerol phosphate phosphatase (n-C14:0) (PGPP120), EC 3.1.3.27
   H2O + Phosphatidylglycerophosphate (didodecanoyl, n-C12:0) => Phosphatidylglycerol (didodecanoyl, n-C12:0) + Phosphate  (cytosol)
   Genes: k141_152_18 or k141_171_10
   MetaNetX MNXR102560

24. Phosphatidylserine syntase (n-C12:0) (PSSA120), EC 2.7.8.8
   CDP-1,2-didodecanoylglycerol + L-Serine => CMP + H+ + Phosphatidylserine (didodecanoyl, n-C12:0)  (cytosol)
   Genes: k141_13_51 or k141_152_20
   MetaNetX MNXR103266

25. Phosphatidylserine decarboxylase (n-C12:0) (PSD120), EC 4.1.1.65
   H+ + Phosphatidylserine (didodecanoyl, n-C12:0) => CO2 + Phosphatidylethanolamine (didodecanoyl, n-C12:0)  (cytosol)
   Genes: k141_13_52
   MetaNetX MNXR103229

26. Phosphatidate phosphatase (n-C12:0) (PAPA120)
   H2O + 1,2-didodecanoyl-sn-glycerol 3-phosphate => 1,2-Diacyl-sn-glycerol (didodecanoyl, n-C12:0) + Phosphate  (cytosol)
   Genes: k141_171_10
   MetaNetX MNXR102347

27. Diacylglycerol kinase (n-C12:0) (DAGK120)
   1,2-Diacyl-sn-glycerol (didodecanoyl, n-C12:0) + ATP => ADP + H+ + 1,2-didodecanoyl-sn-glycerol 3-phosphate  (cytosol)
   MetaNetX MNXR97091

28. Glycerol-3-phosphate acyltransferase (C14:1) (G3PAT141), EC 2.3.1.15
   Glycerol 3-phosphate + Cis-tetradec-7-enoyl-[acyl-carrier protein] (n-C14:1) => 1-tetradec-7-enoyl-sn-glycerol 3-phosphate + Acyl carrier protein  (cytosol)
   Genes: k141_104_158
   MetaNetX MNXR99856

29. 1-tetradec-7-enoyl-sn-glycerol 3-phosphate O-acyltransferase (n-C14:1) (AGPAT141), EC 2.3.1.51
   1-tetradec-7-enoyl-sn-glycerol 3-phosphate + Cis-tetradec-7-enoyl-[acyl-carrier protein] (n-C14:1) => Acyl carrier protein + 1,2-ditetradec-7-enoyl-sn-glycerol 3-phosphate  (cytosol)
   Genes: k141_51_208
   MetaNetX MNXR95560

30. CDP-diacylglycerol synthetase (n-C14:1) (DASYN141), EC 2.7.7.41
   CTP + H+ + 1,2-ditetradec-7-enoyl-sn-glycerol 3-phosphate => CDP-1,2-ditetradec-7-enoylglycerol + Diphosphate  (cytosol)
   Genes: k141_176_4 or k141_32_34
   MetaNetX MNXR97156

31. Phosphatidylglycerol synthase (n-C14:1) (PGSA141)
   CDP-1,2-ditetradec-7-enoylglycerol + Glycerol 3-phosphate => CMP + H+ + Phosphatidylglycerophosphate (ditetradec-7-enoyl, n-C14:1)  (cytosol)
   MetaNetX MNXR102591

32. Phosphatidylglycerol phosphate phosphatase (n-C14:1) (PGPP141)
   H2O + Phosphatidylglycerophosphate (ditetradec-7-enoyl, n-C14:1) => Phosphatidylglycerol (ditetradec-7-enoyl, n-C14:1) + Phosphate  (cytosol)
   Genes: k141_152_18 or k141_171_10
   MetaNetX MNXR102562

33. Phosphatidylserine syntase (n-C14:1) (PSSA141)
   CDP-1,2-ditetradec-7-enoylglycerol + L-Serine => CMP + H+ + Phosphatidylserine (ditetradec-7-enoyl, n-C14:1)  (cytosol)
   Genes: k141_13_51 or k141_152_20
   MetaNetX MNXR103268

34. Phosphatidylserine decarboxylase (n-C14:1) (PSD141)
   H+ + Phosphatidylserine (ditetradec-7-enoyl, n-C14:1) => CO2 + Phosphatidylethanolamine (ditetradec-7-enoyl, n-C14:1)  (cytosol)
   Genes: k141_13_52
   MetaNetX MNXR103231

35. Phosphatidate phosphatase (n-C14:1) (PAPA141)
   H2O + 1,2-ditetradec-7-enoyl-sn-glycerol 3-phosphate => 1,2-Diacyl-sn-glycerol (ditetradec-7-enoyl, n-C14:1) + Phosphate  (cytosol)
   Genes: k141_171_10
   MetaNetX MNXR102349

36. Diacylglycerol kinase (n-C14:1) (DAGK141)
   1,2-Diacyl-sn-glycerol (ditetradec-7-enoyl, n-C14:1) + ATP => ADP + H+ + 1,2-ditetradec-7-enoyl-sn-glycerol 3-phosphate  (cytosol)
   MetaNetX MNXR97093

37. Glycerol-3-phosphate acyltransferase (C16:1) (G3PAT161), EC 2.3.1.15
   Glycerol 3-phosphate + Cis-hexadec-9-enoyl-[acyl-carrier protein] (n-C16:1) => 1-hexadec-9-enoyl-sn-glycerol 3-phosphate + Acyl carrier protein  (cytosol)
   Genes: k141_104_158
   MetaNetX MNXR99859

38. 1-hexadec-7-enoyl-sn-glycerol 3-phosphate O-acyltransferase (n-C16:1) (AGPAT161), EC 2.3.1.51
   1-hexadec-9-enoyl-sn-glycerol 3-phosphate + Cis-hexadec-9-enoyl-[acyl-carrier protein] (n-C16:1) => Acyl carrier protein + 1,2-dihexadec-9-enoyl-sn-glycerol 3-phosphate  (cytosol)
   Genes: k141_176_3 or k141_51_208
   MetaNetX MNXR95564

39. CDP-diacylglycerol synthetase (n-C16:1) (DASYN161), EC 2.7.7.41
   CTP + H+ + 1,2-dihexadec-9-enoyl-sn-glycerol 3-phosphate => CDP-1,2-dihexadec-9-enoylglycerol + Diphosphate  (cytosol)
   Genes: k141_176_4 or k141_32_34
   MetaNetX MNXR97159

40. Phosphatidylglycerol synthase (n-C16:1) (PGSA161), EC 2.7.8.5
   CDP-1,2-dihexadec-9-enoylglycerol + Glycerol 3-phosphate => CMP + H+ + Phosphatidylglycerophosphate (dihexadec-9-enoyl, n-C16:1)  (cytosol)
   MetaNetX MNXR102594

41. Phosphatidylglycerol phosphate phosphatase (n-C16:1) (PGPP161), EC 3.1.3.27
   H2O + Phosphatidylglycerophosphate (dihexadec-9-enoyl, n-C16:1) => Phosphatidylglycerol (dihexadec-9-enoyl, n-C16:1) + Phosphate  (cytosol)
   Genes: k141_152_18 or k141_171_10
   MetaNetX MNXR102565

42. Phosphatidylserine syntase (n-C16:1) (PSSA161), EC 2.7.8.8
   CDP-1,2-dihexadec-9-enoylglycerol + L-Serine => CMP + H+ + Phosphatidylserine (dihexadec-9-enoyl, n-C16:1)  (cytosol)
   Genes: k141_13_51 or k141_152_20
   MetaNetX MNXR103270

43. Phosphatidylserine decarboxylase (n-C16:1) (PSD161), EC 4.1.1.65
   H+ + Phosphatidylserine (dihexadec-9-enoyl, n-C16:1) => CO2 + Phosphatidylethanolamine (dihexadec-9enoyl, n-C16:1)  (cytosol)
   Genes: k141_13_52
   MetaNetX MNXR103233

44. Phosphatidate phosphatase (n-C16:1) (PAPA161)
   H2O + 1,2-dihexadec-9-enoyl-sn-glycerol 3-phosphate => 1,2-Diacyl-sn-glycerol (dihexadec-9-enoyl, n-C16:1) + Phosphate  (cytosol)
   Genes: k141_171_10
   MetaNetX MNXR102353

45. Diacylglycerol kinase (n-C16:1) (DAGK161)
   1,2-Diacyl-sn-glycerol (dihexadec-9-enoyl, n-C16:1) + ATP => ADP + H+ + 1,2-dihexadec-9-enoyl-sn-glycerol 3-phosphate  (cytosol)
   MetaNetX MNXR97097

46. Phosphatidylglycerol synthase (n-C14:0) (PGSA140)
   CDP-1,2-ditetradecanoylglycerol + Glycerol 3-phosphate => CMP + H+ + Phosphatidylglycerophosphate (ditetradecanoyl, n-C14:0)  (cytosol)
   MetaNetX MNXR102590

47. Phosphatidylglycerol phosphate phosphatase (n-C14:0) (PGPP140)
   H2O + Phosphatidylglycerophosphate (ditetradecanoyl, n-C14:0) => Phosphatidylglycerol (ditetradecanoyl, n-C14:0) + Phosphate  (cytosol)
   Genes: k141_152_18 or k141_171_10
   MetaNetX MNXR102561

48. Phosphatidylglycerol synthase (n-C16:0) (PGSA160), EC 2.7.8.5
   CDP-1,2-dihexadecanoylglycerol + Glycerol 3-phosphate => CMP + H+ + Phosphatidylglycerophosphate (dihexadecanoyl, n-C16:0)  (cytosol)
   Genes: k141_152_20
   MetaNetX MNXR102592

49. Phosphatidylglycerol phosphate phosphatase (n-C16:0) (PGPP160), EC 3.1.3.27
   H2O + Phosphatidylglycerophosphate (dihexadecanoyl, n-C16:0) => Phosphatidylglycerol (dihexadecanoyl, n-C16:0) + Phosphate  (cytosol)
   Genes: k141_152_18 or k141_171_10
   MetaNetX MNXR102563

50. Cardiolipin synthase (n-C16:0) (CLPNS160)
   2 Phosphatidylglycerol (dihexadecanoyl, n-C16:0) <=> Cardiolipin (tetrahexadecanoyl, n-C16:0) + Glycerol  (cytosol)
   Genes: k141_32_6
   MetaNetX MNXR96784

51. Phosphatidylglycerol synthase (n-C18:0) (PGSA180), EC 2.7.8.5
   CDP-1,2-dioctadecanoylglycerol + Glycerol 3-phosphate => CMP + H+ + Phosphatidylglycerophosphate (dioctadecanoyl, n-C18:0)  (cytosol)
   MetaNetX MNXR102595

52. Phosphatidylglycerol phosphate phosphatase (n-C18:0) (PGPP180), EC 3.1.3.27
   H2O + Phosphatidylglycerophosphate (dioctadecanoyl, n-C18:0) => Phosphatidylglycerol (dioctadecanoyl, n-C18:0) + Phosphate  (cytosol)
   Genes: k141_152_18 or k141_171_10
   MetaNetX MNXR102566

53. Phosphatidylglycerol synthase (n-C18:1) (PGSA181), EC 2.7.8.5
   CDP-1,2-dioctadec-11-enoylglycerol + Glycerol 3-phosphate => CMP + H+ + Phosphatidylglycerophosphate (dioctadec-11-enoyl, n-C18:1)  (cytosol)
   MetaNetX MNXR102596

54. Phosphatidylglycerol phosphate phosphatase (n-C18:1) (PGPP181), EC 3.1.3.27
   H2O + Phosphatidylglycerophosphate (dioctadec-11-enoyl, n-C18:1) => Phosphatidylglycerol (dioctadec-11-enoyl, n-C18:1) + Phosphate  (cytosol)
   Genes: k141_152_18 or k141_171_10
   MetaNetX MNXR102567

55. Glycerophosphodiester phosphodiesterase (Glycerophosphoglycerol) (GPDDA4), EC 3.1.4.46
   Glycerophosphoglycerol + H2O => Glycerol 3-phosphate + Glycerol + H+  (cytosol)
   Genes: k141_23_33 or k141_51_83 or k141_51_84
   MetaNetX MNXR100413

56. Lysophospholipase L2 (2-acylglycerophosphoethanolamine, n-C12:0) (LPLIPAL2E120)
   2-Acyl-sn-glycero-3-phosphoethanolamine (n-C12:0) + H2O => Dodecanoate (n-C12:0) + Sn-Glycero-3-phosphoethanolamine + H+  (cytosol)
   MetaNetX MNXR101183

57. Glycerophosphodiester phosphodiesterase (Glycerophosphoethanolamine) (GPDDA2), EC 3.1.4.2, 3.1.4.46
   Sn-Glycero-3-phosphoethanolamine + H2O => Ethanolamine + Glycerol 3-phosphate + H+  (cytosol)
   Genes: k141_23_33 or k141_51_173 or k141_51_83 or k141_51_84
   Rhea 29319, 29320; KEGG R01470; MetaNetX MNXR100411

58. Lysophospholipase L2 (2-acylglycerophosphoethanolamine, n-C14:1) (LPLIPAL2E141)
   2-Acyl-sn-glycero-3-phosphoethanolamine (n-C14:1) + H2O => Sn-Glycero-3-phosphoethanolamine + H+ + Tetradecenoate (n-C14:1)  (cytosol)
   MetaNetX MNXR101185

59. Lysophospholipase L2 (2-acylglycerophosphoethanolamine, n-C16:1) (LPLIPAL2E161)
   2-Acyl-sn-glycero-3-phosphoethanolamine (n-C16:1) + H2O => Sn-Glycero-3-phosphoethanolamine + H+ + Hexadecenoate (n-C16:1)  (cytosol)
   MetaNetX MNXR101187

60. Phosphatidylglycerol phosphate phosphatase (periplasm, n-C14:0) (PGPP120pp), EC 3.1.3.27
   H2O + Phosphatidylglycerophosphate (didodecanoyl, n-C12:0) => Phosphatidylglycerol (didodecanoyl, n-C12:0) + Phosphate  (periplasm)
   Genes: k141_152_18 or k141_171_10
   MetaNetX MNXR102560

61. Cardiolipin synthase (periplasmic, n-C12:0) (CLPNS120pp)
   2 Phosphatidylglycerol (didodecanoyl, n-C12:0) <=> Cardiolipin (tetradodecanoyl, n-C12:0) + Glycerol  (periplasm)
   Genes: k141_14_43 or k141_32_6 or k141_88_93
   MetaNetX MNXR96781

62. Cardiolipin hydrolase (periplasm, n-C12:0) (CLPNH120pp)
   Cardiolipin (tetradodecanoyl, n-C12:0) + H2O => H+ + 1,2-didodecanoyl-sn-glycerol 3-phosphate + Phosphatidylglycerol (didodecanoyl, n-C12:0)  (periplasm)
   MetaNetX MNXR96774

63. Phosphatidate phosphatase (periplasmic, n-C12:0) (PAPA120pp)
   H2O + 1,2-didodecanoyl-sn-glycerol 3-phosphate => 1,2-Diacyl-sn-glycerol (didodecanoyl, n-C12:0) + Phosphate  (periplasm)
   Genes: k141_171_10
   MetaNetX MNXR102347

64. Phospholipase A1 (phosphatidylglycerol, n-C12:0) (periplasm) (PLIPA1G120pp)
   H2O + Phosphatidylglycerol (didodecanoyl, n-C12:0) => 2-Acyl-sn-glycero-3-phosphoglycerol (n-C12:0) + Dodecanoate (n-C12:0) + H+  (periplasm)
   MetaNetX MNXR102981

65. Cardiolipin synthase (periplasmic, n-C14:0) (CLPNS140pp)
   2 Phosphatidylglycerol (ditetradecanoyl, n-C14:0) <=> Cardiolipin (tetratetradecanoyl, n-C14:0) + Glycerol  (periplasm)
   Genes: k141_14_43 or k141_32_6 or k141_88_93
   MetaNetX MNXR96782

66. Cardiolipin hydrolase (periplasm, n-C14:0) (CLPNH140pp)
   Cardiolipin (tetratetradecanoyl, n-C14:0) + H2O => H+ + 1,2-ditetradecanoyl-sn-glycerol 3-phosphate + Phosphatidylglycerol (ditetradecanoyl, n-C14:0)  (periplasm)
   MetaNetX MNXR96775

67. Phosphatidate phosphatase (periplasmic, n-C14:0) (PAPA140pp)
   H2O + 1,2-ditetradecanoyl-sn-glycerol 3-phosphate => 1,2-Diacyl-sn-glycerol (ditetradecanoyl, n-C14:0) + Phosphate  (periplasm)
   Genes: k141_171_10
   MetaNetX MNXR102348

68. Cardiolipin synthase (periplasmic, n-C14:1) (CLPNS141pp)
   2 Phosphatidylglycerol (ditetradec-7-enoyl, n-C14:1) <=> Cardiolipin (tetratetradec-7-enoyl, n-C14:1) + Glycerol  (periplasm)
   Genes: k141_14_43 or k141_32_6 or k141_88_93
   MetaNetX MNXR96783

69. Cardiolipin hydrolase (periplasm, n-C14:1) (CLPNH141pp)
   Cardiolipin (tetratetradec-7-enoyl, n-C14:1) + H2O => H+ + 1,2-ditetradec-7-enoyl-sn-glycerol 3-phosphate + Phosphatidylglycerol (ditetradec-7-enoyl, n-C14:1)  (periplasm)
   MetaNetX MNXR96776

70. Phosphatidate phosphatase (periplasmic, n-C14:1) (PAPA141pp)
   H2O + 1,2-ditetradec-7-enoyl-sn-glycerol 3-phosphate => 1,2-Diacyl-sn-glycerol (ditetradec-7-enoyl, n-C14:1) + Phosphate  (periplasm)
   Genes: k141_171_10
   MetaNetX MNXR102349

71. Phospholipase A1 (phosphatidylglycerol, n-C14:1) (periplasm) (PLIPA1G141pp)
   H2O + Phosphatidylglycerol (ditetradec-7-enoyl, n-C14:1) => 2-Acyl-sn-glycero-3-phosphoglycerol (n-C14:1) + H+ + Tetradecenoate (n-C14:1)  (periplasm)
   MetaNetX MNXR102983

72. Cardiolipin synthase (periplasmic, n-C16:0) (CLPNS160pp)
   2 Phosphatidylglycerol (dihexadecanoyl, n-C16:0) <=> Cardiolipin (tetrahexadecanoyl, n-C16:0) + Glycerol  (periplasm)
   Genes: k141_14_43 or k141_32_6 or k141_88_93
   MetaNetX MNXR96784

73. Cardiolipin hydrolase (periplasm, n-C16:0) (CLPNH160pp)
   Cardiolipin (tetrahexadecanoyl, n-C16:0) + H2O => H+ + 1,2-dihexadecanoyl-sn-glycerol 3-phosphate + Phosphatidylglycerol (dihexadecanoyl, n-C16:0)  (periplasm)
   MetaNetX MNXR96777

74. Phosphatidate phosphatase (periplasmic, n-C16:0) (PAPA160pp), EC 3.1.3.4
   H2O + 1,2-dihexadecanoyl-sn-glycerol 3-phosphate => 1,2-Diacyl-sn-glycerol (dihexadecanoyl, n-C16:0) + Phosphate  (periplasm)
   Genes: k141_171_10
   MetaNetX MNXR102350

75. Cardiolipin synthase (periplasmic, n-C16:1) (CLPNS161pp)
   2 Phosphatidylglycerol (dihexadec-9-enoyl, n-C16:1) <=> Cardiolipin (tetrahexadec-9-enoyl, n-C16:1) + Glycerol  (periplasm)
   Genes: k141_14_43 or k141_32_6 or k141_88_93
   MetaNetX MNXR96786

76. Cardiolipin hydrolase (periplasm, n-C16:1) (CLPNH161pp)
   Cardiolipin (tetrahexadec-9-enoyl, n-C16:1) + H2O => H+ + 1,2-dihexadec-9-enoyl-sn-glycerol 3-phosphate + Phosphatidylglycerol (dihexadec-9-enoyl, n-C16:1)  (periplasm)
   MetaNetX MNXR96778

77. Phosphatidate phosphatase (periplasmic, n-C16:1) (PAPA161pp)
   H2O + 1,2-dihexadec-9-enoyl-sn-glycerol 3-phosphate => 1,2-Diacyl-sn-glycerol (dihexadec-9-enoyl, n-C16:1) + Phosphate  (periplasm)
   Genes: k141_171_10
   MetaNetX MNXR102353

78. Phospholipase A1 (phosphatidylglycerol, n-C16:1) (periplasm) (PLIPA1G161pp)
   H2O + Phosphatidylglycerol (dihexadec-9-enoyl, n-C16:1) => 2-Acyl-sn-glycero-3-phosphoglycerol (n-C16:1) + H+ + Hexadecenoate (n-C16:1)  (periplasm)
   MetaNetX MNXR102985

79. Cardiolipin synthase (periplasmic, n-C18:0) (CLPNS180pp)
   2 Phosphatidylglycerol (dioctadecanoyl, n-C18:0) <=> Cardiolipin (tetraoctadecanoyl, n-C18:0) + Glycerol  (periplasm)
   Genes: k141_14_43 or k141_32_6 or k141_88_93
   MetaNetX MNXR96787

80. Cardiolipin hydrolase (periplasm, n-C18:0) (CLPNH180pp)
   Cardiolipin (tetraoctadecanoyl, n-C18:0) + H2O => H+ + 1,2-dioctadecanoyl-sn-glycerol 3-phosphate + Phosphatidylglycerol (dioctadecanoyl, n-C18:0)  (periplasm)
   MetaNetX MNXR96779

81. Phosphatidate phosphatase (periplasmic, n-C18:0) (PAPA180pp)
   H2O + 1,2-dioctadecanoyl-sn-glycerol 3-phosphate => 1,2-Diacyl-sn-glycerol (dioctadecanoyl, n-C18:0) + Phosphate  (periplasm)
   Genes: k141_171_10
   MetaNetX MNXR102354

82. Cardiolipin synthase (periplasmic, n-C18:1) (CLPNS181pp)
   2 Phosphatidylglycerol (dioctadec-11-enoyl, n-C18:1) <=> Cardiolipin (tetraoctadec-11-enoyl, n-C18:1) + Glycerol  (periplasm)
   Genes: k141_14_43 or k141_32_6 or k141_88_93
   MetaNetX MNXR96788

83. Cardiolipin hydrolase (periplasm, n-C18:1) (CLPNH181pp)
   Cardiolipin (tetraoctadec-11-enoyl, n-C18:1) + H2O => H+ + 1,2-dioctadec-11-enoyl-sn-glycerol 3-phosphate + Phosphatidylglycerol (dioctadec-11-enoyl, n-C18:1)  (periplasm)
   MetaNetX MNXR96780

84. Phosphatidate phosphatase (periplasmic, n-C18:1) (PAPA181pp)
   H2O + 1,2-dioctadec-11-enoyl-sn-glycerol 3-phosphate => 1,2-Diacyl-sn-glycerol (dioctadec-11-enoyl, n-C18:1) + Phosphate  (periplasm)
   Genes: k141_171_10
   MetaNetX MNXR102356

85. Phospholipase A1 (phosphatidylglycerol, n-C18:1) (periplasm) (PLIPA1G181pp)
   H2O + Phosphatidylglycerol (dioctadec-11-enoyl, n-C18:1) => 2-Acyl-sn-glycero-3-phosphoglycerol (n-C18:1) + H+ + Octadecenoate (n-C18:1)  (periplasm)
   MetaNetX MNXR102987

86. Phosphatidylglycerol phosphate phosphatase (periplasm, n-C14:0) (PGPP140pp)
   H2O + Phosphatidylglycerophosphate (ditetradecanoyl, n-C14:0) => Phosphatidylglycerol (ditetradecanoyl, n-C14:0) + Phosphate  (periplasm)
   Genes: k141_152_18 or k141_171_10
   MetaNetX MNXR102561

87. Phosphatidylglycerol phosphate phosphatase (periplasm, n-C14:1) (PGPP141pp)
   H2O + Phosphatidylglycerophosphate (ditetradec-7-enoyl, n-C14:1) => Phosphatidylglycerol (ditetradec-7-enoyl, n-C14:1) + Phosphate  (periplasm)
   Genes: k141_152_18 or k141_171_10
   MetaNetX MNXR102562

88. Phosphatidylglycerol phosphate phosphatase (periplasm, n-C16:0) (PGPP160pp), EC 3.1.3.27
   H2O + Phosphatidylglycerophosphate (dihexadecanoyl, n-C16:0) => Phosphatidylglycerol (dihexadecanoyl, n-C16:0) + Phosphate  (periplasm)
   Genes: k141_152_18 or k141_171_10
   MetaNetX MNXR102563

89. Phosphatidylglycerol phosphate phosphatase (periplasm, n-C16:1) (PGPP161pp), EC 3.1.3.27
   H2O + Phosphatidylglycerophosphate (dihexadec-9-enoyl, n-C16:1) => Phosphatidylglycerol (dihexadec-9-enoyl, n-C16:1) + Phosphate  (periplasm)
   Genes: k141_152_18 or k141_171_10
   MetaNetX MNXR102565

90. Phosphatidylglycerol phosphate phosphatase (periplasm, n-C18:0) (PGPP180pp), EC 3.1.3.27
   H2O + Phosphatidylglycerophosphate (dioctadecanoyl, n-C18:0) => Phosphatidylglycerol (dioctadecanoyl, n-C18:0) + Phosphate  (periplasm)
   Genes: k141_152_18 or k141_171_10
   MetaNetX MNXR102566

91. Phosphatidylglycerol phosphate phosphatase (periplasm, n-C18:1) (PGPP181pp), EC 3.1.3.27
   H2O + Phosphatidylglycerophosphate (dioctadec-11-enoyl, n-C18:1) => Phosphatidylglycerol (dioctadec-11-enoyl, n-C18:1) + Phosphate  (periplasm)
   Genes: k141_152_18 or k141_171_10
   MetaNetX MNXR102567

92. Phospholipase A1 (phosphatidylethanolamine, n-C12:0) (periplasm) (PLIPA1E120pp)
   H2O + Phosphatidylethanolamine (didodecanoyl, n-C12:0) => 2-Acyl-sn-glycero-3-phosphoethanolamine (n-C12:0) + Dodecanoate (n-C12:0) + H+  (periplasm)
   MetaNetX MNXR102974

93. Phospholipase A1 (phosphatidylethanolamine, n-C14:0) (periplasm) (PLIPA1E140pp)
   H2O + Phosphatidylethanolamine (ditetradecanoyl, n-C14:0) => 2-Acyl-sn-glycero-3-phosphoethanolamine (n-C14:0) + H+ + Tetradecanoate (n-C14:0)  (periplasm)
   MetaNetX MNXR102975

94. Phospholipase A1 (phosphatidylethanolamine, n-C14:1) (periplasm) (PLIPA1E141pp)
   H2O + Phosphatidylethanolamine (ditetradec-7-enoyl, n-C14:1) => 2-Acyl-sn-glycero-3-phosphoethanolamine (n-C14:1) + H+ + Tetradecenoate (n-C14:1)  (periplasm)
   MetaNetX MNXR102976

95. Phospholipase A1 (phosphatidylethanolamine, n-C16:0) (periplasm) (PLIPA1E160pp), EC 3.1.1.32
   H2O + Phosphatidylethanolamine (dihexadecanoyl, n-C16:0) => 2-Acyl-sn-glycero-3-phosphoethanolamine (n-C16:0) + H+ + Hexadecanoate (n-C16:0)  (periplasm)
   MetaNetX MNXR102977

96. Phospholipase A1 (phosphatidylethanolamine, n-C16:1) (periplasm) (PLIPA1E161pp)
   H2O + Phosphatidylethanolamine (dihexadec-9enoyl, n-C16:1) => 2-Acyl-sn-glycero-3-phosphoethanolamine (n-C16:1) + H+ + Hexadecenoate (n-C16:1)  (periplasm)
   MetaNetX MNXR102978

97. Phospholipase A1 (phosphatidylethanolamine, n-C18:0) (periplasm) (PLIPA1E180pp), EC 3.1.1.32
   H2O + Phosphatidylethanolamine (dioctadecanoyl, n-C18:0) => 2-Acyl-sn-glycero-3-phosphoethanolamine (n-C18:0) + H+ + Octadecanoate (n-C18:0)  (periplasm)
   MetaNetX MNXR102979

98. Phospholipase A1  phosphatidylethanolamine  n C181   periplasm (PLIPA1E181d11pp)
   H2O + Phosphatidylethanolamine (dioctadec-11-enoyl, n-C18:1) => 2-Acyl-sn-glycero-3-phosphoethanolamine (n-C18:1) + H+ + Vaccenic acid  (periplasm)

99. Diacylglycerol kinase (n-C14:0) (DAGK140)
   1,2-Diacyl-sn-glycerol (ditetradecanoyl, n-C14:0) + ATP => ADP + H+ + 1,2-ditetradecanoyl-sn-glycerol 3-phosphate  (cytosol)
   MetaNetX MNXR97092

100. CDP-diacylglycerol synthetase (n-C14:0) (DASYN140), EC 2.7.7.41
   CTP + H+ + 1,2-ditetradecanoyl-sn-glycerol 3-phosphate => CDP-1,2-ditetradecanoylglycerol + Diphosphate  (cytosol)
   Genes: k141_176_4 or k141_32_34
   MetaNetX MNXR97155

101. Phosphatidate phosphatase (n-C14:0) (PAPA140)
   H2O + 1,2-ditetradecanoyl-sn-glycerol 3-phosphate => 1,2-Diacyl-sn-glycerol (ditetradecanoyl, n-C14:0) + Phosphate  (cytosol)
   Genes: k141_171_10
   MetaNetX MNXR102348

102. Diacylglycerol kinase (n-C16:0) (DAGK160), EC 2.7.1.107
   1,2-Diacyl-sn-glycerol (dihexadecanoyl, n-C16:0) + ATP => ADP + H+ + 1,2-dihexadecanoyl-sn-glycerol 3-phosphate  (cytosol)
   MetaNetX MNXR97094

103. CDP-diacylglycerol synthetase (n-C16:0) (DASYN160), EC 2.7.7.41
   CTP + H+ + 1,2-dihexadecanoyl-sn-glycerol 3-phosphate => CDP-1,2-dihexadecanoylglycerol + Diphosphate  (cytosol)
   Genes: k141_176_4 or k141_32_34
   MetaNetX MNXR97157

104. Phosphatidate phosphatase (n-C16:0) (PAPA160), EC 3.1.3.4
   H2O + 1,2-dihexadecanoyl-sn-glycerol 3-phosphate => 1,2-Diacyl-sn-glycerol (dihexadecanoyl, n-C16:0) + Phosphate  (cytosol)
   Genes: k141_171_10
   MetaNetX MNXR102350

105. Diacylglycerol kinase (n-C18:0) (DAGK180)
   1,2-Diacyl-sn-glycerol (dioctadecanoyl, n-C18:0) + ATP => ADP + H+ + 1,2-dioctadecanoyl-sn-glycerol 3-phosphate  (cytosol)
   MetaNetX MNXR97098

106. CDP-diacylglycerol synthetase (n-C18:0) (DASYN180), EC 2.7.7.41
   CTP + H+ + 1,2-dioctadecanoyl-sn-glycerol 3-phosphate => CDP-1,2-dioctadecanoylglycerol + Diphosphate  (cytosol)
   Genes: k141_176_4 or k141_32_34
   MetaNetX MNXR97160

107. Phosphatidate phosphatase (n-C18:0) (PAPA180)
   H2O + 1,2-dioctadecanoyl-sn-glycerol 3-phosphate => 1,2-Diacyl-sn-glycerol (dioctadecanoyl, n-C18:0) + Phosphate  (cytosol)
   Genes: k141_171_10
   MetaNetX MNXR102354

108. Diacylglycerol kinase (n-C18:1) (DAGK181)
   1,2-Diacyl-sn-glycerol (dioctadec-11-enoyl, n-C18:1) + ATP => ADP + H+ + 1,2-dioctadec-11-enoyl-sn-glycerol 3-phosphate  (cytosol)
   MetaNetX MNXR97100

109. CDP-diacylglycerol synthetase (n-C18:1) (DASYN181), EC 2.7.7.41
   CTP + H+ + 1,2-dioctadec-11-enoyl-sn-glycerol 3-phosphate => CDP-1,2-dioctadec-11-enoylglycerol + Diphosphate  (cytosol)
   Genes: k141_176_4 or k141_32_34
   MetaNetX MNXR97161

110. Phosphatidate phosphatase (n-C18:1) (PAPA181)
   H2O + 1,2-dioctadec-11-enoyl-sn-glycerol 3-phosphate => 1,2-Diacyl-sn-glycerol (dioctadec-11-enoyl, n-C18:1) + Phosphate  (cytosol)
   Genes: k141_171_10
   MetaNetX MNXR102356

Genes: k141_125_204, k141_60_17, k141_104_158, k141_176_3, k141_51_208, k141_14_43, k141_32_6, k141_88_93, k141_176_4, k141_32_34, k141_88_16, k141_23_33, k141_51_173, k141_51_83, k141_51_84, k141_171_10, k141_152_18, k141_152_20, k141_13_52, k141_13_51